Heavy Metal Tolerance in an organism or community that the file does not name
Subsystem of 644_or_mb1_mdr_rdr_dp_mb2_lib_bz_fix (JorgeAEP/JorgeEspejel_MasterThesis), a genome-scale metabolic model of an organism or community that the file does not name. It holds 5 reactions and 4 genes.
The model file names no subsystems; reactions are grouped by the subsystem or pathway that their identifiers have in BiGG, VMH, KEGG or MetaCyc, so a group may be only a fragment of its pathway.

- Cadmium [cytosol] + H+ [periplasm] -> Cadmium [extracellular space] + H+ [cytosol]. Cadmium  Cd2  transport out via proton antiport  cytosolexternal, encoded by JMCDPC_02923 and JMCDPC_02924 and JMCDPC_02925.
- Cadmium [periplasm] + H+ [periplasm] -> Cadmium [extracellular space] + H+ [cytosol]. Cadmium  Cd2  transport out via proton antiport  periplasmexternal, encoded by JMCDPC_02923 and JMCDPC_02924 and JMCDPC_02925.
- Copper [cytosol] + H+ [periplasm] + Potassium [periplasm] -> Copper [periplasm] + H+ [cytosol] + Potassium [cytosol]. Copper  Cu2  transport out via proton antiport  periplasm, encoded by JMCDPC_02920.
- H+ [periplasm] + Zinc [cytosol] -> H+ [cytosol] + Zinc [extracellular space]. Zinc  Zn2  transport out via proton antiport  cytosolexternal, encoded by JMCDPC_02923 and JMCDPC_02924 and JMCDPC_02925.
- H+ [periplasm] + Zinc [periplasm] -> H+ [cytosol] + Zinc [extracellular space]. Zinc  Zn2  transport out via proton antiport  periplasmexternal, encoded by JMCDPC_02923 and JMCDPC_02924 and JMCDPC_02925.